A KEGG organism pathway
Organism: Escherichia coli W (Prokaryotes > Bacteria > Enterobacteria > Escherichia)
The steps and any description are KEGG's general ones. This genome's genes are matched to them by orthology.

[Interactions and regulation (reference wiring, genes placed by orthology)]
* Sulfate/Thiosulfate is linked to the complex of cysA + cysW + cysU + cysP (relation type not given).
* Orthophosphate is linked to the complex of pstB + pstA + pstC + pstS (relation type not given).
* L-Lysine/L-Arginine/L-Ornithine is linked to the complex of argT + hisQ + hisM + hisP (relation type not given).
* L-Glutamine is linked to the complex of glnQ + glnP + glnH (relation type not given).
* Orthophosphoric monoester is linked to the complex of phnC + phnE + phnD (relation type not given).
* L-Histidine is linked to the complex of hisP + hisQ + hisM + hisJ (relation type not given).
* Taurine is linked to the complex of tauB + tauC + tauA (relation type not given).
* Alkanesulfonate is linked to the complex of ssuB + ssuC + ssuA (relation type not given).
* L-Arginine is linked to the complex of artP + artQ + artM + artI + artJ (relation type not given).
* L-Glutamate/L-Aspartate is linked to the complex of gltL + gltJ + gltK + gltI (relation type not given).
* Spermidine/Putrescine is linked to the complex of potA + potB + potC + potD (relation type not given).
* Thiamine is linked to the complex of thiQ + thiP + tbpA (relation type not given).
* Molybdate is linked to the complex of modF + modC + modB + modA (relation type not given).
* L-Cystine is linked to the complex of yecC + yecS + fliY (relation type not given).
* L-Amino acid is linked to the complex of yhdZ + yhdY + yhdX + yhdW (relation type not given).
* Lipoprotein is linked to the complex of lolD + ycfU/lolE (relation type not given).
* Putrescine is linked to the complex of potI + potG + potF + potH (relation type not given).
* Lipopolysaccharide is linked to the complex of lptB + lptG/WFL_15890 [lptG] + lptF/WFL_15895 [lptF] (relation type not given).
* Heme is linked to the complex of ccmA + ccmB + ccmC (relation type not given).
* Maltose/Maltodextrin is linked to the complex of malK/jcjV + malG + malF + malE (relation type not given).
* Betaine/Choline/L-Proline is linked to the complex of proV + proW + proX (relation type not given).
* Betaine/Choline/L-Proline is linked to the complex of yehX + yehW/yehY + osmF (relation type not given).
* Galactose oligosaccharide/Cyclomaltodextrin/Maltodextrin is linked to malK/jcjV (relation type not given).
* L-Valine/L-Leucine/L-Isoleucine is linked to the complex of livF + livG + livM + livH + livK/livJ (relation type not given).
* Melibiose/Raffinose/Isomaltotriose is linked to jcjV (relation type not given).
* Mannitol/D-Sorbitol is linked to malK/jcjV (relation type not given).
* D-Methionine is linked to the complex of metN + metI + metQ/nlpA (relation type not given).
* Sucrose/Maltose/alpha,alpha-Trehalose is linked to jcjV (relation type not given).
* Oligopeptide is linked to the complex of oppF + oppD + oppC + oppB + oppA/mppA (relation type not given).
* Dipeptide/Heme/5-Aminolevulinate is linked to the complex of dppF + dppD + dppC + dppB + WFL_18615 [dppA] (relation type not given).
* alpha,alpha-Trehalose/Maltose is linked to malK (relation type not given).
* Glutathione is linked to the complex of gsiA + gsiD + gsiC + gsiB (relation type not given).
* Nickel(2+) is linked to the complex of nikE + nikD + nikC + nikB + nikA (relation type not given).
* Cellobiose is linked to jcjV (relation type not given).
* alpha-1,5-L-Arabinobiose/alpha-1,5-L-Arabinotriose/alpha-1,5-L-Arabinotetraose is linked to jcjV (relation type not given).
* Chitobiose is linked to jcjV (relation type not given).
* Phospholipid is linked to the complex of yrbF + yrbE + mlaC + WFL_16950 [mlaD] + WFL_16940 [mlaB] (relation type not given).
* Vitamin B12 is linked to the complex of btuD + btuC + btuF (relation type not given).
* Coelichelin/Fe-enterobactin is linked to the complex of fepB + fepD + fepC + fepG (relation type not given).
* Fe(III)hydroxamate is linked to the complex of fhuD + fhuB + fhuC (relation type not given).
* D-Glucose/D-Mannose is linked to jcjV (relation type not given).
* Zinc cation is linked to the complex of znuC + znuB + znuA (relation type not given).
* L-Arabinose is linked to the complex of araG + araH + araF (relation type not given).
* Methyl beta-D-galactoside is linked to the complex of mglA + mglC + mglB (relation type not given).
* D-Xylose is linked to the complex of xylG + xylH + xylF (relation type not given).
* AI-2/D-Ribose/D-Xylose is linked to the complex of rbsA + rbsC (relation type not given).
* D-Galactofuranose is linked to the complex of ytfQ + ytfR + ytfT/yjfF (relation type not given).
* AI-2 is linked to the complex of lsrA + lsrD + lsrC + lsrB (relation type not given).
* Biotin is linked to the complex of WFL_15550 [ecfT] + WFL_15555 [ecfA1] + WFL_15560 [ecfA2] (relation type not given).
* sn-Glycerol 3-phosphate is linked to the complex of ugpC + ugpE + ugpA + ugpB (relation type not given).

[Genes]
* thiQ (WFL_00320): thiamine transporter ATP-binding subunit [K02062; EC 7.6.2.15]
* thiP (WFL_00325): thiamine transporter membrane protein [K02063]
* tbpA (WFL_00330): thiamine transporter substrate binding subunit [K02064]
* fhuC (WFL_00735): iron-hydroxamate transporter ATP-binding subunit [K10829; EC 7.2.2.16]
* fhuD (WFL_00740): iron-hydroxamate transporter substrate-binding subunit [K23227]
* fhuB (WFL_00745): iron-hydroxamate transporter permease subunit [K23228]
* btuF (WFL_00770): vitamin B12-transporter protein BtuF [K06858]
* metQ (WFL_00960): DL-methionine transporter substrate-binding subunit [K02073]
* metI (WFL_00965): DL-methionine transporter permease subunit [K02072]
* metN (WFL_00970): DL-methionine transporter ATP-binding subunit [K02071]
* tauA (WFL_02165): taurine transporter substrate binding subunit [K15551]
* tauB (WFL_02170): taurine transporter ATP-binding subunit [K10831; EC 7.6.2.7]
* tauC (WFL_02175): taurine transporter subunit [K15552]
* mdlA (WFL_02585): putative multidrug transporter membrane\ATP-binding components [K18889]
* mdlB (WFL_02590): putative multidrug transporter membrane\ATP-binding components [K18890]
* fepC (WFL_03195): iron-enterobactin transporter ATP-binding protein [K23188; EC 7.2.2.17, 7.2.2.-]
* fepG (WFL_03200): iron-enterobactin transporter permease [K23187]
* fepD (WFL_03205): iron-enterobactin transporter membrane protein [K23186]
* fepB (WFL_03215): iron-enterobactin transporter periplasmic binding protein [K23185]
* gltL (WFL_03510): ATP-binding protein of glutamate-aspartate transport system [K10004; EC 7.4.2.1]
* gltK (WFL_03515): glutamate/aspartate transport system permease GltK [K10002]
* gltJ (WFL_03520): glutamate/aspartate transport system permease GltJ [K10003]
* gltI (WFL_03525): glutamate and aspartate transporter subunit [K10001]
* modF (WFL_03950): putative molybdenum transport ATP-binding protein ModF [K05776]
* modA (WFL_03965): molybdate transporter periplasmic protein [K02020]
* modB (WFL_03970): molybdate ABC transporter permease protein [K02018]
* modC (WFL_03975): molybdate transporter ATP-binding protein [K02017; EC 7.3.2.5]
* glnQ (WFL_04210): glutamine ABC transporter ATP-binding protein [K10038; EC 7.4.2.1]
* glnP (WFL_04215): glutamine ABC transporter permease protein [K10037]
* glnH (WFL_04220): glutamine ABC transporter periplasmic protein [K10036]
* gsiA (WFL_04315): glutathione transporter ATP-binding protein [K13892]
* gsiB (WFL_04320): glutathione ABC transporter substrate-binding protein GsiB [K13889]
* gsiC (WFL_04325): glutathione ABC transporter permease GsiC [K13890]
* gsiD (WFL_04330): glutathione ABC transporter permease GsiD [K13891]
* potF (WFL_04685): putrescine transporter subunit: periplasmic-binding component of ABC superfamily [K11073]
* potG (WFL_04690): putrescine transporter ATP-binding subunit [K11076; EC 7.6.2.16]
* potH (WFL_04695): putrescine transporter subunit: membrane component of ABC superfamily [K11075]
* potI (WFL_04700): putrescine transporter subunit: membrane component of ABC superfamily [K11074]
* artJ (WFL_04715): arginine-binding periplasmic protein 2 precursor [K09996]
* artM (WFL_04720): arginine transporter permease subunit ArtM [K09998]
* artQ (WFL_04725): arginine transporter permease subunit ArtQ [K09999]
* artI (WFL_04730): putative ABC transporter arginine-binding protein [K09997]
* artP (WFL_04735): arginine transporter ATP-binding subunit [K10000; EC 7.4.2.1]
* macB (WFL_04810): macrolide transporter ATP-binding/permease protein [K05685; EC 7.6.2.-]
* cydC (WFL_04840): cysteine/glutathione ABC transporter membrane/ATP-binding component [K16012]
* cydD (WFL_04845): cysteine/glutathione ABC transporter membrane/ATP-binding component [K16013]
* msbA (WFL_04980): lipid transporter ATP-binding/permease protein [K11085; EC 7.5.2.6]
* ssuB (WFL_05080): aliphatic sulfonates transport ATP-binding subunit [K15555; EC 7.6.2.14]
* ssuC (WFL_05085): alkanesulfonate transporter permease subunit [K15554]
* ssuA (WFL_05095): alkanesulfonate transporter substrate-binding subunit [K15553]
* ycfU (WFL_05980): outer membrane-specific lipoprotein transporter subunit LolC [K09808]
* lolD (WFL_05985): lipoprotein transporter ATP-binding subunit [K09810; EC 7.6.2.-]
* lolE (WFL_05990): outer membrane-specific lipoprotein transporter subunit LolE [K09808]
* potD (WFL_06015): spermidine/putrescine ABC transporter periplasmic substrate-binding protein [K11069]
* potC (WFL_06020): spermidine/putrescine ABC transporter membrane protein [K11070]
* potB (WFL_06025): spermidine/putrescine ABC transporter membrane protein [K11071]
* potA (WFL_06030): putrescine/spermidine ABC transporter ATPase protein [K11072; EC 7.6.2.11]
* oppA (WFL_06505): oligopeptide ABC transporter substrate-binding protein OppA [K15580]
* oppB (WFL_06510): oligopeptide transporter permease [K15581]
* oppC (WFL_06515): oligopeptide ABC transporter permease OppC [K15582]
* oppD (WFL_06520): oligopeptide transporter ATP-binding component [K15583]
* oppF (WFL_06525): oligopeptide ABC transporter ATP-binding protein OppF [K10823]
* sapF (WFL_06755): antimicrobial peptide ABC system ATP-binding protein SapF [K19230]
* sapD (WFL_06760): antimicrobial peptide ABC transporter ATP-binding protein [K19229]
* sapC (WFL_06765): antimicrobial peptide ABC transporter permease SapC [K19228]
* sapB (WFL_06770): antimicrobial peptide ABC transporter permease SapB [K19227]
* sapA (WFL_06775): antimicrobial peptide ABC transporter periplasmic binding protein SapA [K19226]
* jcjV (WFL_06895): putative sugar transporter subunit [K10112; EC 7.5.2.-]
* mppA (WFL_06965): murein tripeptide (L-ala-gamma-D-glutamyl-meso-DAP) transporter subunit [K15580]
* yddA (WFL_07950): putative multidrug transporter fused subunits of ABC superfamily transporter: permease component; ATP-binding component [K02471]
* lsrA (WFL_08040): autoinducer 2 ABC transporter ATP-binding protein LsrA [K10558]
* lsrC (WFL_08045): autoinducer 2 ABC transporter permease LsrC [K10556]
* lsrD (WFL_08050): autoinducer 2 import system permease LsrD [K10557]
* lsrB (WFL_08055): autoinducer 2-binding protein lsrB [K10555]
* btuD (WFL_09200): vitamin B12-transporter ATPase [K06074; EC 7.6.2.8]
* btuC (WFL_09210): vtamin B12-transporter permease [K06073]
* znuA (WFL_09970): high-affinity zinc transporter periplasmic component [K09815]
* znuC (WFL_09975): high-affinity zinc transporter ATPase [K09817; EC 7.2.2.20]
* znuB (WFL_09980): high-affinity zinc transporter membrane component [K09816]
* araH (WFL_10170): L-arabinose transporter permease protein [K10538]
* araG (WFL_10175): L-arabinose transporter ATP-binding protein [K10539; EC 7.5.2.12]
* araF (WFL_10180): L-arabinose ABC transporter substrate binding component [K10537]
* yecC (WFL_10245): putative amino-acid ABC transporter ATP-binding protein YecC [K10010; EC 7.4.2.1]
* yecS (WFL_10250): amino acid ABC transporter permease [K10009]
* fliY (WFL_10260): cystine transporter subunit [K02424]
* yehW (WFL_11395): ABC transporter quaternary amine uptake (QAT) family, permease protein [K05846]
* yehX (WFL_11400): putative transporter subunit: ATP-binding component of ABC superfamily transporter [K05847; EC 7.6.2.9]
* yehY (WFL_11405): putative transporter subunit: permease component of ABC superfamily protein [K05846]
* osmF (WFL_11410): putative transporter subunit: periplasmic-binding component of ABC superfamily protein [K05845]
* mglC (WFL_11490): beta-methylgalactoside transporter inner membrane component [K10541]
* mglA (WFL_11495): galactose/methyl galaxtoside transporter ATP-binding protein [K10542; EC 7.5.2.11]
* mglB (WFL_11500): methyl-galactoside ABC transporter galactose-binding periplasmic protein MglB [K10540]
* yejA (WFL_11640): putative oligopeptide transporter subunit; periplasmic-binding component of ABC superfamily transporter [K13893]
* yejB (WFL_11645): microcin C ABC transporter permease YejB [K13894]
* yejE (WFL_11650): microcin C ABC transporter permease [K13895]
* yejF (WFL_11655): microcin C ABC transporter ATP-binding protein YejF [K13896]
* ccmD (WFL_11740): cytochrome c biogenesis protein CcmD [K02196]
* ccmC (WFL_11745): heme exporter protein C [K02195]
* ccmB (WFL_11750): Heme exporter protein B [K02194]
* ccmA (WFL_11755): cytochrome c biogenesis protein CcmA [K02193; EC 7.6.2.5]
* yojI (WFL_11805): multidrug transporter membrane component/ATP-binding component [K06159]
* hisP (WFL_12215): histidine/lysine/arginine/ornithine transporter subunit [K10017; EC 7.4.2.1]
* hisM (WFL_12220): histidine/lysine/arginine/ornithine ABC transporter permease HisM [K10015]
* hisQ (WFL_12225): histidine/lysine/arginine/ornithine ABC transporter permease HisQ [K10016]
* hisJ (WFL_12230): histidine ABC transporter substrate-binding protein HisJ [K10014]
* argT (WFL_12235): ABC transporter lysine/arginine/ornithine binding periplasmic protein [K10013]
* cysA (WFL_12975): sulfate/thiosulfate transporter subunit [K02045; EC 7.3.2.3]
* cysW (WFL_12980): sulfate/thiosulfate transporter permease subunit [K02047]
* cysU (WFL_12985): sulfate/thiosulfate transporter subunit [K02046]
* cysP (WFL_12990): thiosulfate transporter subunit [K02048]
* yphD (WFL_13575): putative transport system permease protein [K23546]
* yphE (WFL_13580): fused putative sugar transporter subunits of ABC superfamily: ATP-binding components [K23547]
* yphF (WFL_13585): putative sugar transporter subunit: periplasmic-binding component of ABC superfamily protein [K23545]
* proV (WFL_14045): glycine betaine transporter ATP-binding subunit [K02000; EC 7.6.2.9]
* proW (WFL_14050): glycine betaine transporter membrane protein [K02001]
* proX (WFL_14055): glycine betaine transporter periplasmic subunit [K02002]
* WFL_15550: putative lipoprotein [K16785]
* WFL_15555: ABC transporter ATP-binding protein [K16786; EC 7.-.-.-]
* WFL_15560: putative ATP-binding protein of ABC transport system [K16787; EC 7.-.-.-]
* WFL_15890: hypothetical protein [K11720]
* WFL_15895: Permease YjgP/YjgQ family protein precursor [K07091]
* WFL_16940: hypothetical protein [K07122]
* mlaC (WFL_16945): ABC transporter periplasmic binding protein MlaC [K07323]
* WFL_16950: hypothetical protein [K02067]
* yrbE (WFL_16955): toluene transporter subunit: membrane component of ABC superfamily [K02066]
* yrbF (WFL_16960): putative ABC transporter ATP-binding protein YrbF [K02065]
* lptB (WFL_16990): lipopolysaccharide ABC transporter ATP-binding protein [K06861; EC 7.5.2.5]
* yhdW (WFL_17295): putative amino-acid ABC transporter-binding protein yhdW precursor [K09969]
* yhdX (WFL_17300): putative transport system permease protein [K09970]
* yhdY (WFL_17305): amino acid ABC transporter permease component [K09971]
* yhdZ (WFL_17310): phosphate ABC transporter ATP-binding protein [K09972; EC 7.4.2.1]
* ugpC (WFL_18115): glycerol-3-phosphate transporter ATP-binding subunit [K05816; EC 7.6.2.10]
* ugpE (WFL_18120): glycerol-3-phosphate transporter membrane protein [K05815]
* ugpA (WFL_18125): glycerol-3-phosphate transporter permease [K05814]
* ugpB (WFL_18130): glycerol-3-phosphate transporter periplasmic binding protein [K05813]
* livF (WFL_18135): leucine/isoleucine/valine transporter ATP-binding subunit [K01996]
* livG (WFL_18140): leucine/isoleucine/valine transporter ATP-binding subunit [K01995]
* livM (WFL_18145): leucine/isoleucine/valine transporter permease subunit [K01998]
* livH (WFL_18150): branched-chain amino acid transporter permease subunit LivH [K01997]
* livK (WFL_18155): leucine ABC transporter subunit substrate-binding protein LivK [K01999]
* livJ (WFL_18175): leucine ABC transporter subunit substrate-binding protein LivJ [K01999]
* ftsX (WFL_18185): cell division ABC transporter subunit FtsX [K09811]
* ftsE (WFL_18190): cell division protein FtsE [K09812]
* nikA (WFL_18255): periplasmic binding protein for nickel NikA [K15584]
* nikB (WFL_18260): nickel transporter permease NikB [K15585]
* nikC (WFL_18265): nickel transporter permease NikC [K15586]
* nikD (WFL_18270): nickel transporter ATP-binding protein NikD [K15587; EC 7.2.2.11]
* nikE (WFL_18275): nickel transporter ATP-binding protein NikE [K10824; EC 7.2.2.11]
* dppF (WFL_18590): dipeptide transporter ATP-binding subunit [K12372]
* dppD (WFL_18595): dipeptide transporter ATP-binding subunit [K12371]
* dppC (WFL_18600): dipeptide transporter [K12370]
* dppB (WFL_18605): dipeptide transporter permease DppB [K12369]
* WFL_18615: dipeptide transport protein [K12368]
* xylF (WFL_18750): D-xylose transporter subunit XylF [K10543]
* xylG (WFL_18755): xylose transporter ATP-binding subunit [K10545; EC 7.5.2.10]
* xylH (WFL_18760): Xylose transport system permease protein xylH [K10544]
* nlpA (WFL_19335): cytoplasmic membrane lipoprotein-28 [K02073]
* pstB (WFL_19670): phosphate transporter ATP-binding protein [K02036; EC 7.3.2.1]
* pstA (WFL_19675): phosphate transporter permease subunit PtsA [K02038]
* pstC (WFL_19680): phosphate transporter permease subunit PstC [K02037]
* pstS (WFL_19685): phosphate ABC transporter periplasmic substrate-binding protein PstS [K02040]
* rbsD (WFL_19805): D-ribose pyranase [K06726; EC 5.4.99.62]
* rbsA (WFL_19810): D-ribose transporter ATP binding protein [K10441; EC 7.5.2.7]
* rbsC (WFL_19815): ribose ABC transporter permease protein [K10440]
* sbp (WFL_20815): sulfate transporter subunit [K23163]
* malG (WFL_21375): maltose transporter permease [K10110]
* malF (WFL_21380): maltose transporter membrane protein [K10109]
* malE (WFL_21385): maltose ABC transporter periplasmic protein [K10108]
* malK (WFL_21395): maltose/maltodextrin transporter ATP-binding protein [K10111; EC 7.5.2.-]
* phnE (WFL_21715): membrane channel protein component of Pn transporter [K02042]
* phnD (WFL_21720): phosphonate/organophosphate ester transporter subunit PhnD [K02044]
* phnC (WFL_21725): phosphonate/organophosphate ester transporter subunit [K02041; EC 7.3.2.2]
* ytfQ (WFL_22335): putative sugar transporter subunit [K23508]
* ytfR (WFL_22340): putative sugar transporter subunit [K10820; EC 7.5.2.9]
* ytfT (WFL_22345): putative sugar transporter subunit [K23509]
* yjfF (WFL_22350): inner membrane ABC transporter permease protein YjfF [K23509]
* lptF (WFL_22505): lipopolysaccharide ABC transporter permease LptF [K07091]
* lptG (WFL_22510): lipopolysaccharide ABC transporter permease [K11720]

[Compounds on the reference map, across all species]
Orthophosphate; L-Glutamate; D-Glucose; Heme; Manganese; Glycine; Zinc cation; L-Alanine; L-Lysine; L-Aspartate; Glutathione; Sulfate; L-Arginine; L-Glutamine; L-Serine; Copper; L-Ornithine; L-Phenylalanine; Urea; Nitrite; Sucrose; sn-Glycerol 3-phosphate; D-Fructose; Oligopeptide; Dipeptide; Choline; Glycerol; Biotin; D-Ribose; L-Leucine; Putrescine; L-Histidine; myo-Inositol; N-Acetyl-D-glucosamine; L-Proline; L-Amino acid; D-Mannose; Cobalt ion; D-Xylose; L-Valine; Cellobiose; L-Threonine; Maltose; Adenosine; Lactose; Nitrate; Taurine; Riboflavin; L-Arabinose; HCO3-; Nickel; Inosine; Uridine; Spermidine; Thiosulfate; Deoxyguanosine; D-Galacturonate; Lipopolysaccharide; Thiamine; Xylitol; Guanosine; Mannitol; L-Isoleucine; 5-Aminolevulinate; Pectate; Cytidine; Carnitine; L-Cystine; Raffinose; Erythritol; Deoxyuridine; Deoxyadenosine; Betaine; D-Sorbitol; D-Methionine; Phospholipid; Deoxycytidine; Choline sulfate; Cyclomaltodextrin; alpha,alpha-Trehalose; Orthophosphoric monoester; Hydroxyproline; Inositol 1-phosphate; 4-Trimethylammoniobutanoate; 4-Amino-5-hydroxymethyl-2-methylpyrimidine; Sodium cation; Cyanate; D-Allose; Phthalate; Xylobiose; Bacitracin; Chitobiose; Nopaline; D-Rhamnose; Xanthosine; Lipoprotein; Maltotriose; Maltodextrin; Oleandomycin; Isomaltotriose; Digalacturonate; 2-Aminoethylphosphonate; Galactose oligosaccharide; Methyl beta-D-galactoside; (E)-4-(Trimethylammonio)but-2-enoate; Octopine; Ciprofloxacin; Melibiose; Deoxyinosine; Vitamin B12; Fe(III)hydroxamate; Fe(III)dicitrate; Fe-enterobactin; Molybdate; Norfloxacin; Capsular polysaccharide; Lipo-oligosaccharide; Teichoic acid; Hemine; Sparfloxacin; Moxifloxacin; Polymyxin B; Colistin sulfate; Fe2+; Fe3+; Alkanesulfonate; Coelichelin; AI-2; Mannopine; Nickel(2+); N-Formyl-4-amino-5-aminomethyl-2-methylpyrimidine; alpha-1,5-L-Arabinobiose; alpha-1,5-L-Arabinotriose; alpha-1,5-L-Arabinotetraose; Aldotetraouronic acid; Tungstate; D-Galactofuranose; S-Methyl-L-cysteine; Maltotetraose

Name of this pathway: ABC transporters - Escherichia coli W
KEGG pathway ell02010
Class: Environmental Information Processing > Membrane transport

The ATP-binding cassette (ABC) transporters form one of the largest known protein families, and are widespread in bacteria, archaea, and eukaryotes. They couple ATP hydrolysis to active transport of a wide variety of substrates such as ions, sugars, lipids, sterols, peptides, proteins, and drugs. The structure of a prokaryotic ABC transporter usually consists of three components; typically two integral membrane proteins each having six transmembrane segments, two peripheral proteins that bind and hydrolyze ATP, and a periplasmic (or lipoprotein) substrate-binding protein. Many of the genes for the three components form operons as in fact observed in many bacterial and archaeal genomes. On the other hand, in a typical eukaryotic ABC transporter, the membrane spanning protein and the ATP-binding protein are fused, forming a multi-domain protein with the membrane-spanning domain (MSD) and the nucleotide-binding domain (NBD).
